Tyrosine Biosynthesis (PW327314)

Organism: Escherichia coli IAI39
Category: Metabolic
Propagated by homology from PW000806

Summary:
Tyrosine is one of the amino acid used in protein synthesis. The tyrosine biosynthesis pathways is connected with the chorismate biosynthesis pathway. Chorismate biosynthesis produce the chorismate, which can further be converted to prephenate by T-protein. Combined with cofactor, NAD, prephenate has been further converted to 4-Hydroxyphenylpyruvic acid by T-protein with generated NADH and carbon dioxide. Tyrosine aminotransferase catalyzes 4-Hydroxyphenylpyruvic acid to tyrosine, and also converts glutamic acid to oxoglutaric acid. Tyrosine will be further catalyzed into various molecules such as 2-iminoacetate, p-Cresol, 5'Deoxyadenosine and L-Methionine; or it will be exported from cell via the lysine exporter.